agita_genomic (mishakula-group/Dechloromonas_agitata_GSM): L-phenylalanine degradation VI (Stickland reaction)
Organism: an organism or community that the file does not name
11 reactions and 1 gene.

1. L-Aspartate:2-oxoglutarate aminotransferase (ASPATh), EC 2.6.1.1, 2.6.1.57, 2.6.1.27
   2-Oxoglutarate-c0 + L-Aspartate-c0 ⇌ L-Glutamate-c0 + Oxaloacetate-c0  (cytosol)
   Genes: NZ_KI912532_1_2686672_2685488

2. L-Tryptophan:2-oxoglutarate aminotransferase (TRPTA), EC 2.6.1.1, 2.6.1.57, 2.6.1.27
   2-Oxoglutarate-c0 + L-Tryptophan-c0 ⇌ L-Glutamate-c0 + Indolepyruvate-c0  (cytosol)
   Genes: NZ_KI912532_1_2686672_2685488

3. L-Phenylalanine:2-oxoglutarate aminotransferase (rxn00493_c0), EC 2.6.1.57
   2-Oxoglutarate-c0 + L-Phenylalanine-c0 ⇌ L-Glutamate-c0 + Phenylpyruvate-c0  (cytosol)
   Genes: NZ_KI912532_1_2686672_2685488

4. L-tyrosine:2-oxoglutarate aminotransferase (TYRTA), EC 2.6.1.57
   2-Oxoglutarate-c0 + L-Tyrosine-c0 ⇌ L-Glutamate-c0 + p-hydroxyphenylpyruvate-c0  (cytosol)
   Genes: NZ_KI912532_1_2686672_2685488

5. L-Cysteine:2-oxoglutarate aminotransferase (CYSAT), EC 2.6.1.1, 2.6.1.57, 2.6.1.27
   2-Oxoglutarate-c0 + L-Cysteine-c0 ⇌ L-Glutamate-c0 + Mercaptopyruvate-c0  (cytosol)
   Genes: NZ_KI912532_1_2686672_2685488

6. L-cysteate:2-oxoglutarate aminotransferase (AATC), EC 2.6.1.1, 2.6.1.57, 2.6.1.27
   2-Oxoglutarate-c0 + L-Cysteate-c0 ⇌ L-Glutamate-c0 + 3-Sulfopyruvate-c0  (cytosol)
   Genes: NZ_KI912532_1_2686672_2685488

7. 3-Sulfino-L-alanine:2-oxoglutarate aminotransferase (rxn01906_c0), EC 2.6.1.1, 2.6.1.57, 2.6.1.27
   2-Oxoglutarate-c0 + 3-Sulfinoalanine-c0 ⇌ L-Glutamate-c0 + 3-Sulfinopyruvate  (cytosol)
   Genes: NZ_KI912532_1_2686672_2685488

8. 5-Hydroxy-L-tryptophan:2-oxoglutarate aminotransferase (rxn01947_c0), EC 2.6.1.1, 2.6.1.57, 2.6.1.27
   2-Oxoglutarate-c0 + 5-Hydroxy-L-tryptophan ⇌ L-Glutamate-c0 + 5-Hydroxyindolepyruvate  (cytosol)
   Genes: NZ_KI912532_1_2686672_2685488

9. R07396 (ARAT), EC 2.6.1.57
   L-Glutamate-c0 + 4-methylthio 2-oxobutyrate-c0 ⇌ 2-Oxoglutarate-c0 + L-Methionine-c0  (cytosol)
   Genes: NZ_KI912532_1_2686672_2685488

10. L-erythro-4-Hydroxyglutamate:2-oxoglutarate aminotransferase (rxn15507_c0), EC 2.6.1.1, 2.6.1.57, 2.6.1.27
   2-Oxoglutarate-c0 + L-erythro-4-Hydroxyglutamate-c0 ⇌ L-Glutamate-c0 + (2R)-2-hydroxy-4-oxopentanedioate  (cytosol)
   Genes: NZ_KI912532_1_2686672_2685488

11. L-arogenate:2-oxoglutarate aminotransferase (rxn01270_c0), EC 2.6.1.57
   Oxaloacetate-c0 + Pretyrosine-c0 ⇌ L-Aspartate-c0 + Prephenate-c0  (cytosol)
   Genes: NZ_KI912532_1_2686672_2685488